A KEGG organism pathway
Organism: Triticum aestivum (bread wheat) (Eukaryotes > Plants > Monocots > Grass family) (part 1 of 18)
Projected from a reference pathway through KEGG orthologs, so not all of it need apply to this organism.

[Reaction sequence 1]
Step 1: Acetyl-[acyl-carrier protein] + Malonyl-[acyl-carrier protein] <=> Acetoacetyl-[acp]. Acetyl-[acyl-carrier protein] + Malonyl-[acyl-carrier protein] <=> Acetoacetyl-[acp] + CO2 + Acyl-carrier protein (R04355, EC 2.3.1.179). Catalysed by 3-oxoacyl-[acyl-carrier-protein] synthase II: 123040824, 123043904, 123044212, 123045580, 123051766, 123051769, 123052088, 123053419, 123086159, 123091887, 123097318, 123132588, 123136726, 123144204, 123149591, 123156046, 123165426, 123187677, 123187678, 123187945, 123189323.
Step 2: Acetoacetyl-[acp] <=> (3R)-3-Hydroxybutanoyl-[acyl-carrier protein]. (3R)-3-Hydroxybutanoyl-[acyl-carrier protein] + NADP+ <=> Acetoacetyl-[acp] + NADPH + H+ (R04533, EC 1.1.1.100). Catalysed by 3-oxoacyl-[acyl-carrier protein] reductase: 123045271, 123053106, 123059909, 123067762, 123068392, 123096469, 123097106, 123098854, 123105569, 123105793, 123107826, 123113873, 123116974, 123122822, 123123388, 123140731, 123144430, 123157640, 123170900, 123173215, 123182964, 123189013.
Step 3: (3R)-3-Hydroxybutanoyl-[acyl-carrier protein] <=> But-2-enoyl-[acyl-carrier protein]. (3R)-3-Hydroxybutanoyl-[acyl-carrier protein] <=> But-2-enoyl-[acyl-carrier protein] + H2O (R04428, EC 4.2.1.59). Catalysed by 3-hydroxyacyl-[acyl-carrier-protein] dehydratase: 123046121, 123054001, 123189890.
Step 4: But-2-enoyl-[acyl-carrier protein] <=> Butyryl-[acp]. Butyryl-[acp] + NAD+ <=> But-2-enoyl-[acyl-carrier protein] + NADH + H+ (R04429, EC 1.3.1.9). Catalysed by enoyl-[acyl-carrier protein] reductase I: 123103401, 123120963, 123148112, 123157231, 123166163, 543343. Alternatively: Butyryl-[acp] + NADP+ <=> But-2-enoyl-[acyl-carrier protein] + NADPH + H+ (R04430, EC 1.3.1.10, 1.3.1.-). Catalysed by enoyl-[acyl-carrier protein] reductase I: 123103401, 123120963, 123148112, 123157231, 123166163, 543343; mitochondrial enoyl-[acyl-carrier protein] reductase / trans-2-enoyl-CoA reductase: 123103253, 123111443, 123124628.
Step 5: Butyryl-[acp] + Malonyl-[acyl-carrier protein] <=> 3-Oxohexanoyl-[acp]. Butyryl-[acp] + Malonyl-[acyl-carrier protein] <=> 3-Oxohexanoyl-[acp] + CO2 + Acyl-carrier protein (R04952, EC 2.3.1.179). Catalysed by 3-oxoacyl-[acyl-carrier-protein] synthase II: 123040824, 123043904, 123044212, 123045580, 123051766, 123051769, 123052088, 123053419, 123086159, 123091887, 123097318, 123132588, 123136726, 123144204, 123149591, 123156046, 123165426, 123187677, 123187678, 123187945, 123189323.
Step 6: 3-Oxohexanoyl-[acp] <=> (3R)-3-Hydroxyhexanoyl-[acyl-carrier protein]. (3R)-3-Hydroxyhexanoyl-[acyl-carrier protein] + NADP+ <=> 3-Oxohexanoyl-[acp] + NADPH + H+ (R04953, EC 1.1.1.100). Catalysed by 3-oxoacyl-[acyl-carrier protein] reductase: 123045271, 123053106, 123059909, 123067762, 123068392, 123096469, 123097106, 123098854, 123105569, 123105793, 123107826, 123113873, 123116974, 123122822, 123123388, 123140731, 123144430, 123157640, 123170900, 123173215, 123182964, 123189013.
Step 7: (3R)-3-Hydroxyhexanoyl-[acyl-carrier protein] <=> trans-Hex-2-enoyl-[acp]. (3R)-3-Hydroxyhexanoyl-[acyl-carrier protein] <=> trans-Hex-2-enoyl-[acp] + H2O (R04954, EC 4.2.1.59). Catalysed by 3-hydroxyacyl-[acyl-carrier-protein] dehydratase: 123046121, 123054001, 123189890.
Step 8: trans-Hex-2-enoyl-[acp] <=> Hexanoyl-[acp]. Hexanoyl-[acp] + NAD+ <=> trans-Hex-2-enoyl-[acp] + NADH + H+ (R04955, EC 1.3.1.9). Catalysed by enoyl-[acyl-carrier protein] reductase I: 123103401, 123120963, 123148112, 123157231, 123166163, 543343. Alternatively: Hexanoyl-[acp] + NADP+ <=> trans-Hex-2-enoyl-[acp] + NADPH + H+ (R04956, EC 1.3.1.10, 1.3.1.-). Catalysed by enoyl-[acyl-carrier protein] reductase I: 123103401, 123120963, 123148112, 123157231, 123166163, 543343; mitochondrial enoyl-[acyl-carrier protein] reductase / trans-2-enoyl-CoA reductase: 123103253, 123111443, 123124628.
Step 9: Hexanoyl-[acp] + Malonyl-[acyl-carrier protein] <=> 3-Oxooctanoyl-[acp]. Hexanoyl-[acp] + Malonyl-[acyl-carrier protein] <=> 3-Oxooctanoyl-[acp] + CO2 + Acyl-carrier protein (R04957, EC 2.3.1.179). Catalysed by 3-oxoacyl-[acyl-carrier-protein] synthase II: 123040824, 123043904, 123044212, 123045580, 123051766, 123051769, 123052088, 123053419, 123086159, 123091887, 123097318, 123132588, 123136726, 123144204, 123149591, 123156046, 123165426, 123187677, 123187678, 123187945, 123189323.
Step 10: 3-Oxooctanoyl-[acp] <=> (3R)-3-Hydroxyoctanoyl-[acyl-carrier protein]. (3R)-3-Hydroxyoctanoyl-[acyl-carrier protein] + NADP+ <=> 3-Oxooctanoyl-[acp] + NADPH + H+ (R04536, EC 1.1.1.100). Catalysed by 3-oxoacyl-[acyl-carrier protein] reductase: 123045271, 123053106, 123059909, 123067762, 123068392, 123096469, 123097106, 123098854, 123105569, 123105793, 123107826, 123113873, 123116974, 123122822, 123123388, 123140731, 123144430, 123157640, 123170900, 123173215, 123182964, 123189013.
Step 11: (3R)-3-Hydroxyoctanoyl-[acyl-carrier protein] <=> trans-Oct-2-enoyl-[acp]. (3R)-3-Hydroxyoctanoyl-[acyl-carrier protein] <=> trans-Oct-2-enoyl-[acp] + H2O (R04537, EC 4.2.1.59). Catalysed by 3-hydroxyacyl-[acyl-carrier-protein] dehydratase: 123046121, 123054001, 123189890.
Step 12: trans-Oct-2-enoyl-[acp] <=> Octanoyl-[acp]. Octanoyl-[acp] + NAD+ <=> trans-Oct-2-enoyl-[acp] + NADH + H+ (R04958, EC 1.3.1.9). Catalysed by enoyl-[acyl-carrier protein] reductase I: 123103401, 123120963, 123148112, 123157231, 123166163, 543343. Alternatively: Octanoyl-[acp] + NADP+ <=> trans-Oct-2-enoyl-[acp] + NADPH + H+ (R04959, EC 1.3.1.10, 1.3.1.-). Catalysed by enoyl-[acyl-carrier protein] reductase I: 123103401, 123120963, 123148112, 123157231, 123166163, 543343; mitochondrial enoyl-[acyl-carrier protein] reductase / trans-2-enoyl-CoA reductase: 123103253, 123111443, 123124628.
Step 13: Octanoyl-[acp] + Malonyl-[acyl-carrier protein] <=> 3-Oxodecanoyl-[acp]. Octanoyl-[acp] + Malonyl-[acyl-carrier protein] <=> 3-Oxodecanoyl-[acp] + CO2 + Acyl-carrier protein (R04960, EC 2.3.1.179). Catalysed by 3-oxoacyl-[acyl-carrier-protein] synthase II: 123040824, 123043904, 123044212, 123045580, 123051766, 123051769, 123052088, 123053419, 123086159, 123091887, 123097318, 123132588, 123136726, 123144204, 123149591, 123156046, 123165426, 123187677, 123187678, 123187945, 123189323.
Step 14: 3-Oxodecanoyl-[acp] <=> (3R)-3-Hydroxydecanoyl-[acyl-carrier protein]. (3R)-3-Hydroxydecanoyl-[acyl-carrier protein] + NADP+ <=> 3-Oxodecanoyl-[acp] + NADPH (R04534, EC 1.1.1.100). Catalysed by 3-oxoacyl-[acyl-carrier protein] reductase: 123045271, 123053106, 123059909, 123067762, 123068392, 123096469, 123097106, 123098854, 123105569, 123105793, 123107826, 123113873, 123116974, 123122822, 123123388, 123140731, 123144430, 123157640, 123170900, 123173215, 123182964, 123189013.
Step 15: (3R)-3-Hydroxydecanoyl-[acyl-carrier protein] <=> trans-Dec-2-enoyl-[acp]. (3R)-3-Hydroxydecanoyl-[acyl-carrier protein] <=> trans-Dec-2-enoyl-[acp] + H2O (R04535, EC 4.2.1.59). Catalysed by 3-hydroxyacyl-[acyl-carrier-protein] dehydratase: 123046121, 123054001, 123189890.
Step 16: trans-Dec-2-enoyl-[acp] <=> Decanoyl-[acp]. Decanoyl-[acp] + NAD+ <=> trans-Dec-2-enoyl-[acp] + NADH + H+ (R04961, EC 1.3.1.9). Catalysed by enoyl-[acyl-carrier protein] reductase I: 123103401, 123120963, 123148112, 123157231, 123166163, 543343. Alternatively: Decanoyl-[acp] + NADP+ <=> trans-Dec-2-enoyl-[acp] + NADPH + H+ (R04962, EC 1.3.1.10, 1.3.1.-). Catalysed by enoyl-[acyl-carrier protein] reductase I: 123103401, 123120963, 123148112, 123157231, 123166163, 543343; mitochondrial enoyl-[acyl-carrier protein] reductase / trans-2-enoyl-CoA reductase: 123103253, 123111443, 123124628.
Step 17: Decanoyl-[acp] + Malonyl-[acyl-carrier protein] <=> 3-Oxododecanoyl-[acp]. Decanoyl-[acp] + Malonyl-[acyl-carrier protein] <=> 3-Oxododecanoyl-[acp] + CO2 + Acyl-carrier protein (R04963, EC 2.3.1.179). Catalysed by 3-oxoacyl-[acyl-carrier-protein] synthase II: 123040824, 123043904, 123044212, 123045580, 123051766, 123051769, 123052088, 123053419, 123086159, 123091887, 123097318, 123132588, 123136726, 123144204, 123149591, 123156046, 123165426, 123187677, 123187678, 123187945, 123189323.
Step 18: 3-Oxododecanoyl-[acp] <=> (3R)-3-Hydroxydodecanoyl-[acyl-carrier protein]. (3R)-3-Hydroxydodecanoyl-[acyl-carrier protein] + NADP+ <=> 3-Oxododecanoyl-[acp] + NADPH + H+ (R04964, EC 1.1.1.100). Catalysed by 3-oxoacyl-[acyl-carrier protein] reductase: 123045271, 123053106, 123059909, 123067762, 123068392, 123096469, 123097106, 123098854, 123105569, 123105793, 123107826, 123113873, 123116974, 123122822, 123123388, 123140731, 123144430, 123157640, 123170900, 123173215, 123182964, 123189013.
Step 19: (3R)-3-Hydroxydodecanoyl-[acyl-carrier protein] <=> trans-Dodec-2-enoyl-[acp]. (3R)-3-Hydroxydodecanoyl-[acyl-carrier protein] <=> trans-Dodec-2-enoyl-[acp] + H2O (R04965, EC 4.2.1.59). Catalysed by 3-hydroxyacyl-[acyl-carrier-protein] dehydratase: 123046121, 123054001, 123189890.
Step 20: trans-Dodec-2-enoyl-[acp] <=> Dodecanoyl-[acyl-carrier protein]. Dodecanoyl-[acyl-carrier protein] + NAD+ <=> trans-Dodec-2-enoyl-[acp] + NADH + H+ (R04724, EC 1.3.1.9). Catalysed by enoyl-[acyl-carrier protein] reductase I: 123103401, 123120963, 123148112, 123157231, 123166163, 543343. Alternatively: Dodecanoyl-[acyl-carrier protein] + NADP+ <=> trans-Dodec-2-enoyl-[acp] + NADPH + H+ (R04725, EC 1.3.1.10, 1.3.1.-). Catalysed by enoyl-[acyl-carrier protein] reductase I: 123103401, 123120963, 123148112, 123157231, 123166163, 543343; mitochondrial enoyl-[acyl-carrier protein] reductase / trans-2-enoyl-CoA reductase: 123103253, 123111443, 123124628.
Step 21: Dodecanoyl-[acyl-carrier protein] + Malonyl-[acyl-carrier protein] <=> 3-Oxotetradecanoyl-[acp]. Dodecanoyl-[acyl-carrier protein] + Malonyl-[acyl-carrier protein] <=> 3-Oxotetradecanoyl-[acp] + CO2 + Acyl-carrier protein (R04726, EC 2.3.1.179). Catalysed by 3-oxoacyl-[acyl-carrier-protein] synthase II: 123040824, 123043904, 123044212, 123045580, 123051766, 123051769, 123052088, 123053419, 123086159, 123091887, 123097318, 123132588, 123136726, 123144204, 123149591, 123156046, 123165426, 123187677, 123187678, 123187945, 123189323.
Step 22: 3-Oxotetradecanoyl-[acp] <=> (3R)-3-Hydroxytetradecanoyl-[acyl-carrier protein]. (3R)-3-Hydroxytetradecanoyl-[acyl-carrier protein] + NADP+ <=> 3-Oxotetradecanoyl-[acp] + NADPH + H+ (R04566, EC 1.1.1.100). Catalysed by 3-oxoacyl-[acyl-carrier protein] reductase: 123045271, 123053106, 123059909, 123067762, 123068392, 123096469, 123097106, 123098854, 123105569, 123105793, 123107826, 123113873, 123116974, 123122822, 123123388, 123140731, 123144430, 123157640, 123170900, 123173215, 123182964, 123189013.
Step 23: (3R)-3-Hydroxytetradecanoyl-[acyl-carrier protein] <=> trans-Tetradec-2-enoyl-[acp]. (3R)-3-Hydroxytetradecanoyl-[acyl-carrier protein] <=> trans-Tetradec-2-enoyl-[acp] + H2O (R04568, EC 4.2.1.59). Catalysed by 3-hydroxyacyl-[acyl-carrier-protein] dehydratase: 123046121, 123054001, 123189890.
Step 24: trans-Tetradec-2-enoyl-[acp] <=> Tetradecanoyl-[acp]. Tetradecanoyl-[acp] + NAD+ <=> trans-Tetradec-2-enoyl-[acp] + NADH + H+ (R04966, EC 1.3.1.9). Catalysed by enoyl-[acyl-carrier protein] reductase I: 123103401, 123120963, 123148112, 123157231, 123166163, 543343. Alternatively: Tetradecanoyl-[acp] + NADP+ <=> trans-Tetradec-2-enoyl-[acp] + NADPH + H+ (R04967, EC 1.3.1.10, 1.3.1.-). Catalysed by enoyl-[acyl-carrier protein] reductase I: 123103401, 123120963, 123148112, 123157231, 123166163, 543343; mitochondrial enoyl-[acyl-carrier protein] reductase / trans-2-enoyl-CoA reductase: 123103253, 123111443, 123124628.
Step 25: Tetradecanoyl-[acp] + Malonyl-[acyl-carrier protein] <=> 3-Oxohexadecanoyl-[acp]. Tetradecanoyl-[acp] + Malonyl-[acyl-carrier protein] <=> 3-Oxohexadecanoyl-[acp] + CO2 + Acyl-carrier protein (R04968, EC 2.3.1.179). Catalysed by 3-oxoacyl-[acyl-carrier-protein] synthase II: 123040824, 123043904, 123044212, 123045580, 123051766, 123051769, 123052088, 123053419, 123086159, 123091887, 123097318, 123132588, 123136726, 123144204, 123149591, 123156046, 123165426, 123187677, 123187678, 123187945, 123189323.
Step 26: 3-Oxohexadecanoyl-[acp] <=> (3R)-3-Hydroxypalmitoyl-[acyl-carrier protein]. (3R)-3-Hydroxypalmitoyl-[acyl-carrier protein] + NADP+ <=> 3-Oxohexadecanoyl-[acp] + NADPH + H+ (R04543, EC 1.1.1.100). Catalysed by 3-oxoacyl-[acyl-carrier protein] reductase: 123045271, 123053106, 123059909, 123067762, 123068392, 123096469, 123097106, 123098854, 123105569, 123105793, 123107826, 123113873, 123116974, 123122822, 123123388, 123140731, 123144430, 123157640, 123170900, 123173215, 123182964, 123189013.
Step 27: (3R)-3-Hydroxypalmitoyl-[acyl-carrier protein] <=> trans-Hexadec-2-enoyl-[acp]. (3R)-3-Hydroxypalmitoyl-[acyl-carrier protein] <=> trans-Hexadec-2-enoyl-[acp] + H2O (R04544, EC 4.2.1.59). Catalysed by 3-hydroxyacyl-[acyl-carrier-protein] dehydratase: 123046121, 123054001, 123189890.
Step 28: trans-Hexadec-2-enoyl-[acp] <=> Hexadecanoyl-[acp]. Hexadecanoyl-[acp] + NAD+ <=> trans-Hexadec-2-enoyl-[acp] + NADH + H+ (R04969, EC 1.3.1.9). Catalysed by enoyl-[acyl-carrier protein] reductase I: 123103401, 123120963, 123148112, 123157231, 123166163, 543343. Alternatively: Hexadecanoyl-[acp] + NADP+ <=> trans-Hexadec-2-enoyl-[acp] + NADPH + H+ (R04970, EC 1.3.1.10, 1.3.1.-). Catalysed by enoyl-[acyl-carrier protein] reductase I: 123103401, 123120963, 123148112, 123157231, 123166163, 543343; mitochondrial enoyl-[acyl-carrier protein] reductase / trans-2-enoyl-CoA reductase: 123103253, 123111443, 123124628.

[Reaction sequence 2]
Step 1: Palmitoyl-CoA <=> trans-Hexadec-2-enoyl-CoA. Palmitoyl-CoA + FAD <=> trans-Hexadec-2-enoyl-CoA + FADH2 (R01279, EC 1.3.3.6, 1.3.8.7). Catalysed by acyl-CoA oxidase: 123039599, 123088641, 123113809, 123147817, 123148870, 123150507, 123154854, 123156447, 123158932, 123160336, 123164143, 123164276, 123168675, 123170445, 123180627; acyl-CoA dehydrogenase: 123043715, 123051574, 123187505.
Step 2: trans-Hexadec-2-enoyl-CoA <=> (S)-3-Hydroxyhexadecanoyl-CoA. (S)-3-Hydroxyhexadecanoyl-CoA <=> trans-Hexadec-2-enoyl-CoA + H2O (R04738, EC 4.2.1.17). Catalysed by enoyl-CoA hydratase: 123085682, 123092350, 123097662; enoyl-CoA hydratase/3-hydroxyacyl-CoA dehydrogenase: 123053285, 123060164, 123060238, 123068651, 123068742, 123077174, 123077243, 123113610, 123129514, 123132309, 123136357, 123143868, 123180564, 123181767, 123191683.
Step 3: (S)-3-Hydroxyhexadecanoyl-CoA <=> 3-Oxopalmitoyl-CoA. (S)-3-Hydroxyhexadecanoyl-CoA + NAD+ <=> 3-Oxopalmitoyl-CoA + NADH + H+ (R04737, EC 1.1.1.211, 1.1.1.35). Catalysed by enoyl-CoA hydratase/3-hydroxyacyl-CoA dehydrogenase: 123053285, 123060164, 123060238, 123068651, 123068742, 123077174, 123077243, 123113610, 123129514, 123132309, 123136357, 123143868, 123180564, 123181767, 123191683.
Step 4: 3-Oxopalmitoyl-CoA <=> Tetradecanoyl-CoA + Acetyl-CoA. Tetradecanoyl-CoA + Acetyl-CoA <=> CoA + 3-Oxopalmitoyl-CoA (R03991, EC 2.3.1.16). Catalysed by acetyl-CoA acyltransferase 1: 100682405, 123044742, 123119649, 123128998, 123139876, 123180962.
Step 5: Tetradecanoyl-CoA <=> trans-Tetradec-2-enoyl-CoA. Tetradecanoyl-CoA + FAD <=> trans-Tetradec-2-enoyl-CoA + FADH2 (R03990, EC 1.3.3.6, 1.3.8.7). Catalysed by acyl-CoA oxidase: 123039599, 123088641, 123113809, 123147817, 123148870, 123150507, 123154854, 123156447, 123158932, 123160336, 123164143, 123164276, 123168675, 123170445, 123180627; acyl-CoA dehydrogenase: 123043715, 123051574, 123187505.
Step 6: trans-Tetradec-2-enoyl-CoA <=> (S)-3-Hydroxytetradecanoyl-CoA. (S)-3-Hydroxytetradecanoyl-CoA <=> trans-Tetradec-2-enoyl-CoA + H2O (R04740, EC 4.2.1.17). Catalysed by enoyl-CoA hydratase: 123085682, 123092350, 123097662; enoyl-CoA hydratase/3-hydroxyacyl-CoA dehydrogenase: 123053285, 123060164, 123060238, 123068651, 123068742, 123077174, 123077243, 123113610, 123129514, 123132309, 123136357, 123143868, 123180564, 123181767, 123191683.
Step 7: (S)-3-Hydroxytetradecanoyl-CoA <=> 3-Oxotetradecanoyl-CoA. (S)-3-Hydroxytetradecanoyl-CoA + NAD+ <=> 3-Oxotetradecanoyl-CoA + NADH (R04739, EC 1.1.1.211, 1.1.1.35). Catalysed by enoyl-CoA hydratase/3-hydroxyacyl-CoA dehydrogenase: 123053285, 123060164, 123060238, 123068651, 123068742, 123077174, 123077243, 123113610, 123129514, 123132309, 123136357, 123143868, 123180564, 123181767, 123191683.
Step 8: 3-Oxotetradecanoyl-CoA <=> Lauroyl-CoA + Acetyl-CoA. Lauroyl-CoA + Acetyl-CoA <=> CoA + 3-Oxotetradecanoyl-CoA (R03858, EC 2.3.1.16). Catalysed by acetyl-CoA acyltransferase 1: 100682405, 123044742, 123119649, 123128998, 123139876, 123180962.
Step 9: Lauroyl-CoA <=> 2-trans-Dodecenoyl-CoA. Lauroyl-CoA + FAD <=> 2-trans-Dodecenoyl-CoA + FADH2 (R03857, EC 1.3.3.6, 1.3.8.7). Catalysed by acyl-CoA oxidase: 123039599, 123088641, 123113809, 123147817, 123148870, 123150507, 123154854, 123156447, 123158932, 123160336, 123164143, 123164276, 123168675, 123170445, 123180627; acyl-CoA dehydrogenase: 123043715, 123051574, 123187505.
Step 10: 2-trans-Dodecenoyl-CoA <=> (S)-3-Hydroxydodecanoyl-CoA. (S)-3-Hydroxydodecanoyl-CoA <=> 2-trans-Dodecenoyl-CoA + H2O (R04170, EC 4.2.1.17). Catalysed by enoyl-CoA hydratase: 123085682, 123092350, 123097662; enoyl-CoA hydratase/3-hydroxyacyl-CoA dehydrogenase: 123053285, 123060164, 123060238, 123068651, 123068742, 123077174, 123077243, 123113610, 123129514, 123132309, 123136357, 123143868, 123180564, 123181767, 123191683.
Step 11: (S)-3-Hydroxydodecanoyl-CoA <=> 3-Oxododecanoyl-CoA. (S)-3-Hydroxydodecanoyl-CoA + NAD+ <=> 3-Oxododecanoyl-CoA + NADH + H+ (R04741, EC 1.1.1.211, 1.1.1.35). Catalysed by enoyl-CoA hydratase/3-hydroxyacyl-CoA dehydrogenase: 123053285, 123060164, 123060238, 123068651, 123068742, 123077174, 123077243, 123113610, 123129514, 123132309, 123136357, 123143868, 123180564, 123181767, 123191683.
Step 12: 3-Oxododecanoyl-CoA <=> Decanoyl-CoA + Acetyl-CoA. Decanoyl-CoA + Acetyl-CoA <=> CoA + 3-Oxododecanoyl-CoA (R04742, EC 2.3.1.16). Catalysed by acetyl-CoA acyltransferase 1: 100682405, 123044742, 123119649, 123128998, 123139876, 123180962.
Step 13: Decanoyl-CoA <=> trans-Dec-2-enoyl-CoA. Decanoyl-CoA + FAD <=> trans-Dec-2-enoyl-CoA + FADH2 (R04754, EC 1.3.3.6, 1.3.8.7). Catalysed by acyl-CoA oxidase: 123039599, 123088641, 123113809, 123147817, 123148870, 123150507, 123154854, 123156447, 123158932, 123160336, 123164143, 123164276, 123168675, 123170445, 123180627; acyl-CoA dehydrogenase: 123043715, 123051574, 123187505.
Step 14: trans-Dec-2-enoyl-CoA <=> (S)-Hydroxydecanoyl-CoA. (S)-Hydroxydecanoyl-CoA <=> trans-Dec-2-enoyl-CoA + H2O (R04744, EC 4.2.1.17). Catalysed by enoyl-CoA hydratase: 123085682, 123092350, 123097662; enoyl-CoA hydratase/3-hydroxyacyl-CoA dehydrogenase: 123053285, 123060164, 123060238, 123068651, 123068742, 123077174, 123077243, 123113610, 123129514, 123132309, 123136357, 123143868, 123180564, 123181767, 123191683.
Step 15: (S)-Hydroxydecanoyl-CoA <=> 3-Oxodecanoyl-CoA. (S)-Hydroxydecanoyl-CoA + NAD+ <=> 3-Oxodecanoyl-CoA + NADH + H+ (R04743, EC 1.1.1.211, 1.1.1.35). Catalysed by enoyl-CoA hydratase/3-hydroxyacyl-CoA dehydrogenase: 123053285, 123060164, 123060238, 123068651, 123068742, 123077174, 123077243, 123113610, 123129514, 123132309, 123136357, 123143868, 123180564, 123181767, 123191683.
Step 16: 3-Oxodecanoyl-CoA <=> Octanoyl-CoA + Acetyl-CoA. Octanoyl-CoA + Acetyl-CoA <=> CoA + 3-Oxodecanoyl-CoA (R03778, EC 2.3.1.16). Catalysed by acetyl-CoA acyltransferase 1: 100682405, 123044742, 123119649, 123128998, 123139876, 123180962.
Step 17: Octanoyl-CoA <=> trans-Oct-2-enoyl-CoA. Octanoyl-CoA + FAD <=> trans-Oct-2-enoyl-CoA + FADH2 (R03777, EC 1.3.3.6, 1.3.8.7). Catalysed by acyl-CoA oxidase: 123039599, 123088641, 123113809, 123147817, 123148870, 123150507, 123154854, 123156447, 123158932, 123160336, 123164143, 123164276, 123168675, 123170445, 123180627; acyl-CoA dehydrogenase: 123043715, 123051574, 123187505.
Step 18: trans-Oct-2-enoyl-CoA <=> (S)-3-Hydroxyoctanoyl-CoA. (S)-3-Hydroxyoctanoyl-CoA <=> trans-Oct-2-enoyl-CoA + H2O (R04746, EC 4.2.1.17). Catalysed by enoyl-CoA hydratase: 123085682, 123092350, 123097662; enoyl-CoA hydratase/3-hydroxyacyl-CoA dehydrogenase: 123053285, 123060164, 123060238, 123068651, 123068742, 123077174, 123077243, 123113610, 123129514, 123132309, 123136357, 123143868, 123180564, 123181767, 123191683.
Step 19: (S)-3-Hydroxyoctanoyl-CoA <=> 3-Oxooctanoyl-CoA. (S)-3-Hydroxyoctanoyl-CoA + NAD+ <=> 3-Oxooctanoyl-CoA + NADH + H+ (R04745, EC 1.1.1.211, 1.1.1.35). Catalysed by enoyl-CoA hydratase/3-hydroxyacyl-CoA dehydrogenase: 123053285, 123060164, 123060238, 123068651, 123068742, 123077174, 123077243, 123113610, 123129514, 123132309, 123136357, 123143868, 123180564, 123181767, 123191683.
Step 20: 3-Oxooctanoyl-CoA <=> Hexanoyl-CoA + Acetyl-CoA. Hexanoyl-CoA + Acetyl-CoA <=> CoA + 3-Oxooctanoyl-CoA (R04747, EC 2.3.1.16). Catalysed by acetyl-CoA acyltransferase 1: 100682405, 123044742, 123119649, 123128998, 123139876, 123180962.
Step 21: Hexanoyl-CoA <=> trans-Hex-2-enoyl-CoA. Hexanoyl-CoA + FAD <=> trans-Hex-2-enoyl-CoA + FADH2 (R04751, EC 1.3.3.6, 1.3.8.7). Catalysed by acyl-CoA oxidase: 123039599, 123088641, 123113809, 123147817, 123148870, 123150507, 123154854, 123156447, 123158932, 123160336, 123164143, 123164276, 123168675, 123170445, 123180627; acyl-CoA dehydrogenase: 123043715, 123051574, 123187505.
Step 22: trans-Hex-2-enoyl-CoA <=> (S)-Hydroxyhexanoyl-CoA. (S)-Hydroxyhexanoyl-CoA <=> trans-Hex-2-enoyl-CoA + H2O (R04749, EC 4.2.1.17). Catalysed by enoyl-CoA hydratase: 123085682, 123092350, 123097662; enoyl-CoA hydratase/3-hydroxyacyl-CoA dehydrogenase: 123053285, 123060164, 123060238, 123068651, 123068742, 123077174, 123077243, 123113610, 123129514, 123132309, 123136357, 123143868, 123180564, 123181767, 123191683.
Step 23: (S)-Hydroxyhexanoyl-CoA <=> 3-Oxohexanoyl-CoA. (S)-Hydroxyhexanoyl-CoA + NAD+ <=> 3-Oxohexanoyl-CoA + NADH + H+ (R04748, EC 1.1.1.211, 1.1.1.35). Catalysed by enoyl-CoA hydratase/3-hydroxyacyl-CoA dehydrogenase: 123053285, 123060164, 123060238, 123068651, 123068742, 123077174, 123077243, 123113610, 123129514, 123132309, 123136357, 123143868, 123180564, 123181767, 123191683.
Step 24: 3-Oxohexanoyl-CoA <=> Butanoyl-CoA + Acetyl-CoA. Acetyl-CoA + Butanoyl-CoA <=> CoA + 3-Oxohexanoyl-CoA (R01177, EC 2.3.1.16, 2.3.1.9). Catalysed by acetyl-CoA C-acetyltransferase: 123043238, 123051108, 123059755, 123068180, 123076730, 123101313, 123114758, 123120873, 123142559, 123187055; acetyl-CoA acyltransferase 1: 100682405, 123044742, 123119649, 123128998, 123139876, 123180962.
Step 25: Butanoyl-CoA <=> Crotonoyl-CoA. Butanoyl-CoA + FAD <=> FADH2 + Crotonoyl-CoA (R01175, EC 1.3.3.6, 1.3.8.7). Catalysed by acyl-CoA oxidase: 123039599, 123088641, 123113809, 123147817, 123148870, 123150507, 123154854, 123156447, 123158932, 123160336, 123164143, 123164276, 123168675, 123170445, 123180627; acyl-CoA dehydrogenase: 123043715, 123051574, 123187505.
Step 26: Crotonoyl-CoA <=> (S)-3-Hydroxybutanoyl-CoA. (S)-3-Hydroxybutanoyl-CoA <=> Crotonoyl-CoA + H2O (R03026, EC 4.2.1.17). Catalysed by enoyl-CoA hydratase: 123085682, 123092350, 123097662; enoyl-CoA hydratase/3-hydroxyacyl-CoA dehydrogenase: 123053285, 123060164, 123060238, 123068651, 123068742, 123077174, 123077243, 123113610, 123129514, 123132309, 123136357, 123143868, 123180564, 123181767, 123191683.
Step 27: (S)-3-Hydroxybutanoyl-CoA <=> Acetoacetyl-CoA. (S)-3-Hydroxybutanoyl-CoA + NAD+ <=> Acetoacetyl-CoA + NADH + H+ (R01975, EC 1.1.1.35). Catalysed by enoyl-CoA hydratase/3-hydroxyacyl-CoA dehydrogenase: 123053285, 123060164, 123060238, 123068651, 123068742, 123077174, 123077243, 123113610, 123129514, 123132309, 123136357, 123143868, 123180564, 123181767, 123191683.
Step 28: Acetoacetyl-CoA <=> Acetyl-CoA. 2 Acetyl-CoA <=> CoA + Acetoacetyl-CoA (R00238, EC 2.3.1.16, 2.3.1.9). Catalysed by acetyl-CoA C-acetyltransferase: 123043238, 123051108, 123059755, 123068180, 123076730, 123101313, 123114758, 123120873, 123142559, 123187055; acetyl-CoA acyltransferase 1: 100682405, 123044742, 123119649, 123128998, 123139876, 123180962.

[Reaction sequence 3 (genes listed for only part of it)]
Step 1: (S)-2,3-Epoxysqualene <=> Cycloartenol (R03200, EC 5.4.99.8). Catalysed by cycloartenol synthase: 123101940, 123106228, 123119046, 123124067, 123124069, 123132185, 123136214, 123136217, 123143716, 123143717, 123143724.
Step 2: Cycloartenol <=> 24-Methylidenecycloartanol. Cycloartenol + S-Adenosyl-L-methionine <=> 24-Methylidenecycloartanol + S-Adenosyl-L-homocysteine (R07481, EC 2.1.1.41). Catalysed by sterol 24-C-methyltransferase: 123093722, 123105904, 543246.
Step 3: 24-Methylidenecycloartanol <=> 3beta-Hydroxy-4beta,14alpha-dimethyl-9beta,19-cyclo-5alpha-ergost-24(24(1))-en-4alpha-carboxylate. 24-Methylidenecycloartanol + 6 Ferrocytochrome b5 + 3 Oxygen + 6 H+ <=> 3beta-Hydroxy-4beta,14alpha-dimethyl-9beta,19-cyclo-5alpha-ergost-24(24(1))-en-4alpha-carboxylate + 6 Ferricytochrome b5 + 4 H2O (R12377, EC 1.14.18.10). Catalysed by plant 4,4-dimethylsterol C-4alpha-methyl-monooxygenase: 123051467, 123085710, 123086677, 123089447, 123091300, 123096278, 123100508, 123105854, 123107910, 123125632, 123127385, 123161960, 123162077, 123181575.
Step 4: 3beta-Hydroxy-4beta,14alpha-dimethyl-9beta,19-cyclo-5alpha-ergost-24(24(1))-en-4alpha-carboxylate <=> Cycloeucalenone. 3beta-Hydroxy-4beta,14alpha-dimethyl-9beta,19-cyclo-5alpha-ergost-24(24(1))-en-4alpha-carboxylate + NAD+ <=> Cycloeucalenone + NADH + CO2 + H+ (R12371, EC 1.1.1.418). Catalysed by plant 3beta-hydroxysteroid-4alpha-carboxylate 3-dehydrogenase: 123085918, 123091921, 123097331, 123104417, 123106270, 123112715, 123119045, 123122193, 123124996, 123141346, 123149698, 123158639, 123161387.
Step 5: Cycloeucalenone <=> Cycloeucalenol. Reaction R12399. No gene is listed for this step.
Step 6: Cycloeucalenol <=> Obtusifoliol (R03775, EC 5.5.1.9). Catalysed by cycloeucalenol cycloisomerase: 123086881, 123091100, 123096100, 123123551, 123128693, 123134769, 123145824.
Step 7: Obtusifoliol <=> 4alpha-Methyl-5alpha-ergosta-8,14,24(28)-trien-3beta-ol. Obtusifoliol + 3 [Reduced NADPH---hemoprotein reductase] + 3 Oxygen <=> 4alpha-Methyl-5alpha-ergosta-8,14,24(28)-trien-3beta-ol + Formate + 3 [Oxidized NADPH---hemoprotein reductase] + 4 H2O (R05731, EC 1.14.14.154). Catalysed by sterol 14alpha-demethylase: 123038761, 123039975, 123040112, 123043241, 123048215, 123048277, 123048512, 123049129, 123051110, 123056613, 123064331, 123067667, 123074048, 123075309, 123076015, 123086443, 123089615, 123089617, 123089618, 123089804, 123089860, 123090354, 123091557, 123096508, 123100632, 123100717, 123100829, 123101880, 123101938, 123101939, 123101944, 123106269, 123110066, 123115397, 123115399, 123115526, 123119044, 123119068, 123124059, 123124070, 123124071, 123160214, 123163206, 123187057, 123188223, 123191311.
Step 8: 4alpha-Methyl-5alpha-ergosta-8,14,24(28)-trien-3beta-ol <=> 4alpha-Methylfecosterol. 4alpha-Methyl-5alpha-ergosta-8,14,24(28)-trien-3beta-ol + NADPH + H+ <=> 4alpha-Methylfecosterol + NADP+ (R07483, EC 1.3.1.70). Catalysed by Delta14-sterol reductase: 100270656, 123069393, 123183233.
Step 9: 4alpha-Methylfecosterol <=> 24-Methylenelophenol (R07484, EC 5.3.3.5). Catalysed by cholestenol Delta-isomerase: 123060184, 123068681, 123077191, 123087851, 123106275, 123106276, 123115513, 123115514, 123115515, 123115525, 123124072, 123124073, 123164430.
Step 10: 24-Methylenelophenol <=> 24-Ethylidenelophenol. S-Adenosyl-L-methionine + 24-Methylenelophenol <=> S-Adenosyl-L-homocysteine + 24-Ethylidenelophenol (R05776, EC 2.1.1.143). Catalysed by 24-methylenesterol C-methyltransferase: 123051437, 123093657, 123098913, 123105856, 123127363, 123181566.
Step 11: 24-Ethylidenelophenol <=> 4alpha-Carboxy-stigmasta-7,24(24(1))-dien-3beta-ol. 24-Ethylidenelophenol + 6 Ferrocytochrome b5 + 3 Oxygen + 6 H+ <=> 4alpha-Carboxy-stigmasta-7,24(24(1))-dien-3beta-ol + 6 Ferricytochrome b5 + 4 H2O (R12379, EC 1.14.18.11). Catalysed by plant 4alpha-monomethylsterol monooxygenase: 123086313, 123091749, 123096733.
Step 12: 4alpha-Carboxy-stigmasta-7,24(24(1))-dien-3beta-ol <=> Avenastenone. 4alpha-Carboxy-stigmasta-7,24(24(1))-dien-3beta-ol + NAD+ <=> Avenastenone + NADH + CO2 + H+ (R12376, EC 1.1.1.418). Catalysed by plant 3beta-hydroxysteroid-4alpha-carboxylate 3-dehydrogenase: 123085918, 123091921, 123097331, 123104417, 123106270, 123112715, 123119045, 123122193, 123124996, 123141346, 123149698, 123158639, 123161387.
Step 13: Avenastenone <=> Delta7-Avenasterol. Reaction R12401. No gene is listed for this step.
Step 14: Delta7-Avenasterol <=> 5-Dehydroavenasterol. Delta7-Avenasterol + 2 Ferrocytochrome b5 + Oxygen + 2 H+ <=> 5-Dehydroavenasterol + 2 Ferricytochrome b5 + 2 H2O (R07486, EC 1.14.19.20). Catalysed by Delta7-sterol 5-desaturase: 123059923, 123068378, 123076056.
Step 15: 5-Dehydroavenasterol <=> Isofucosterol (R07487, EC 1.3.1.21). Catalysed by 7-dehydrocholesterol reductase: 123063456, 123072467, 123080701.
Step 16: Isofucosterol <=> beta-Sitosterol. Isofucosterol + NADPH + H+ <=> beta-Sitosterol + NADP+ (R07488, EC 1.3.1.-). Catalysed by Delta24-sterol reductase: 123149858, 123162501, 123168911.
Step 17: From the product of step 9: 24-Methylenelophenol <=> 3beta-Hydroxyergosta-7,24(24(1))-dien-4alpha-carboxylate. 24-Methylenelophenol + 6 Ferrocytochrome b5 + 3 Oxygen + 6 H+ <=> 3beta-Hydroxyergosta-7,24(24(1))-dien-4alpha-carboxylate + 6 Ferricytochrome b5 + 4 H2O (R12378, EC 1.14.18.11). Catalysed by plant 4alpha-monomethylsterol monooxygenase: 123086313, 123091749, 123096733.
Step 18: 3beta-Hydroxyergosta-7,24(24(1))-dien-4alpha-carboxylate <=> Episterone. 3beta-Hydroxyergosta-7,24(24(1))-dien-4alpha-carboxylate + NAD+ <=> Episterone + NADH + CO2 + H+ (R12375, EC 1.1.1.418). Catalysed by plant 3beta-hydroxysteroid-4alpha-carboxylate 3-dehydrogenase: 123085918, 123091921, 123097331, 123104417, 123106270, 123112715, 123119045, 123122193, 123124996, 123141346, 123149698, 123158639, 123161387.
Step 19: Episterone <=> Episterol. Reaction R12400. No gene is listed for this step.
Step 20: Episterol <=> 5-Dehydroepisterol. Episterol + 2 Ferrocytochrome b5 + Oxygen + 2 H+ <=> 5-Dehydroepisterol + 2 Ferricytochrome b5 + 2 H2O (R07491, EC 1.14.19.20). Catalysed by Delta7-sterol 5-desaturase: 123059923, 123068378, 123076056.
Step 21: 5-Dehydroepisterol <=> 24-Methylenecholesterol (R07492, EC 1.3.1.21). Catalysed by 7-dehydrocholesterol reductase: 123063456, 123072467, 123080701.
Step 22: 24-Methylenecholesterol <=> Campesterol. 24-Methylenecholesterol + NADPH + H+ <=> Campesterol + NADP+ (R07493, EC 1.3.1.-). Catalysed by Delta24-sterol reductase: 123149858, 123162501, 123168911.

[Reaction sequence 4]
Step 1: (9Z,12Z,15Z)-Octadecatrienoic acid <=> 13(S)-HPOT. (9Z,12Z,15Z)-Octadecatrienoic acid + Oxygen <=> 13(S)-HPOT (R07869, EC 1.13.11.12). Catalysed by lipoxygenase: 123045591, 123051898, 123053431, 123084716, 123093384, 123098654, 123101959, 123110078, 123114594, 123119080, 123119305, 123127914, 123132647, 123136741, 123142935, 123144225, 123152042, 123159032, 123169172, 123181625, 123189338.
Step 2: 13(S)-HPOT <=> (9Z,15Z)-(13S)-12,13-Epoxyoctadeca-9,11,15-trienoic acid. 13(S)-HPOT <=> (9Z,15Z)-(13S)-12,13-Epoxyoctadeca-9,11,15-trienoic acid + H2O (R07863, EC 4.2.1.92). Catalysed by hydroperoxide dehydratase: 123085112, 123085113, 123092902, 123098181, 123100130, 123105146, 123113437, 123122955, 123127315, 123136979, 123144392, 543090.

This pathway is Metabolic pathways - Triticum aestivum (bread wheat).
KEGG pathway taes01100
Class: Pathway map
